Galactose metabolism in Flavonifractor sp. 2789STDY5834895 & sp. 2789STDY5834937 /  [Clostridium] sp. 2789STDY5608878 (metagenomic species pangenome msp_0977)
Subsystem of Gut microbiome atlas model msp_0977, a genome-scale metabolic model of Flavonifractor sp. 2789STDY5834895 & sp. 2789STDY5834937 /  [Clostridium] sp. 2789STDY5608878 (metagenomic species pangenome msp_0977). It holds 9 reactions.
The model file names no subsystems; reactions are grouped by the subsystem or pathway that their identifiers have in BiGG, VMH, KEGG or MetaCyc, so a group may be only a fragment of its pathway.

reaction | equation | compartment | EC | gene rule | PMID
rxn00214: UDPglucose 4-epimerase | UDP-glucose ⇌ UDP-galactose | cytosol | 5.1.3.2 | - | -
rxn00358: UDP-D-galactopyranose furanomutase | UDP-galactose ⇌ UDP-D-galacto-1,4-furanose | cytosol | 5.4.99.9 | - | -
rxn00701: UDPglucose:alpha-D-galactose-1-phosphate uridylyltransferase | UDP-glucose + D-Galactose 1-phosphate ⇌ UDP-galactose + Glucose-1-phosphate | cytosol | 2.7.7.12 | - | -
rxn00575: alpha-D-Glucoside glucohydrolase | H2O + Sucrose → D-Glucose + D-Fructose | cytosol | 3.2.1.20, 3.2.1.26, 3.2.1.48 | - | -
rxn00808: ATP:D-galactose 1-phosphotransferase | ATP + Galactose → ADP + D-Galactose 1-phosphate | cytosol | 2.7.1.6 | - | -
rxn02314: ATP:D-tagatose-6-phosphate 1-phosphotransferase | ATP + D-Tagatose 6-phosphate → ADP + D-Tagatose 1,6-biphosphate | cytosol | 2.7.1.11, 2.7.1.144, 2.7.1.145, 2.7.1.56 | - | -
rxn02317: ITP:D-Tagatose 6-phosphate 1-phosphotransferase | ITP + D-Tagatose 6-phosphate ⇌ IDP + D-Tagatose 1,6-biphosphate | cytosol | 2.7.1.11 | - | -
rxn02315: CTP:D-Tagatose 6-phosphate 1-phosphotransferase | CTP + D-Tagatose 6-phosphate → CDP + D-Tagatose 1,6-biphosphate | cytosol | 2.7.1.11 | - | -
rxn02316: UTP:D-Tagatose 6-phosphate 1-phosphotransferase | UTP + D-Tagatose 6-phosphate → UDP + D-Tagatose 1,6-biphosphate | cytosol | 2.7.1.11 | - | -